Vitamin A metabolism in Homo sapiens
Subsystem of ecModel (SysBioChalmers/EnzymeConstrained_humanModels), a genome-scale metabolic model of Homo sapiens. It holds 6 reactions and 3 genes.

- 11-cis-retinal + H+ + NADPH + O2 -> 4-OH-9-cis-retinal + H2O + NADP+ in the cytosol. RE1905 (EC 2.5.1.18), no gene assigned.
- 9-cis-retinol + NADP+ -> pmet_RDH2a in the cytosol. Retinol Dehydrogenase (9-Cis, NADPH) (arm), encoded by RDH11 or RDH13 or RDH14.
- 0.15432 prot_Q8TC12 [extracellular] + pmet_RDH2a [cytosol] -> 9-cis-retinal [cytosol] + H+ [cytosol] + NADPH [cytosol]. Retinol Dehydrogenase (9-Cis, NADPH) (No1), encoded by RDH11.
- 9-cis-retinal + H+ + NADPH + O2 -> 4-OH-retinal + H2O + NADP+ in the cytosol. RE1906 (EC 2.5.1.18), no gene assigned.
- 1.1067e-06 prot_Q8NBN7 [extracellular] + pmet_RDH2a [cytosol] -> 9-cis-retinal [cytosol] + H+ [cytosol] + NADPH [cytosol]. Retinol Dehydrogenase (9-Cis, NADPH) (No2), encoded by RDH13.
- 1.1067e-06 prot_Q9HBH5 [extracellular] + pmet_RDH2a [cytosol] -> 9-cis-retinal [cytosol] + H+ [cytosol] + NADPH [cytosol]. Retinol Dehydrogenase (9-Cis, NADPH) (No3), encoded by RDH14.

Genes: RDH11, RDH13, RDH14